Glycine, serine and threonine metabolism in Yarrowia lipolytica
Subsystem of Genome-scale model of Yarrowia lipolytica W29 (yhong075-sketch/iyali26_gem), a genome-scale metabolic model of Yarrowia lipolytica. It holds 32 reactions and 26 genes.

1. Aminoacetone:oxygen oxidoreductase(deaminating)(flavin-containing) (R145), EC 1.4.3.4, 1.4.3.21, 1.4.3.6
   H2O + oxygen + aminoacetone -> ammonium + hydrogen peroxide + methylglyoxal + H+_p+1  (cytoplasm)
   Genes: YALI1_A16422g

2. aspartate-semialdehyde dehydrogenase (R164), EC 1.2.1.11
   H+_p+1 + NADPH + 4-phospho-L-aspartate -> phosphate + NADP(+)_C21H28N7O17P3 + L-aspartate 4-semialdehyde  (cytoplasm)
   Genes: YALI1_D16809g

3. homoserine dehydrogenase (NADP) (R399), EC 1.1.1.3
   H+_p+1 + NADPH + L-aspartate 4-semialdehyde -> NADP(+)_C21H28N7O17P3 + L-homoserine  (cytoplasm)
   Genes: YALI1_D01188g

4. L-allo-threonine dehydrogenase (R504), EC 1.1.1.381
   NADP(+)_C21H28N7O17P3 + L-allothreonine <-> H+_p+1 + NADPH + L-2-amino-3-oxobutanoate  (cytoplasm)
   Genes: YALI1_C09773g

5. phosphoserine phosphatase (L-serine) (R659), EC 3.1.3.3
   H2O + 3-phospho-serine + 2 H+_p+1 -> phosphate + L-serine  (cytoplasm)
   Genes: YALI1_B26749g

6. cystathionine beta-synthase (R244), EC 4.2.1.22
   L-homocysteine + L-serine -> H2O + L-cystathionine  (cytoplasm)
   Genes: COBRAProtein253

7. cystathionine g-lyase (R245), EC 4.4.1.1, 4.4.1.13
   H2O + L-cystathionine -> ammonium + 2-oxobutanoate + L-cysteine  (cytoplasm)
   Genes: YALI1_D00614g or YALI1_F08705g

8. glycine hydroxymethyltransferase (R358), EC 2.1.2.1
   L-serine + THF <-> H2O + 5,10-methylenetetrahydrofolate + L-glycine  (cytoplasm)
   Genes: YALI1_D28569g or YALI1_E19557g

9. L-Serine:glyoxylate aminotransferase (R1940), EC 2.6.1.45, 2.6.1.44
   glyoxylate + L-serine <-> L-glycine + hydroxypyruvate  (cytoplasm)
   Genes: YALI1_E19852g

10. L-Serine:pyruvate aminotransferase (R1939), EC 2.6.1.51, 2.6.1.44
   pyruvate + L-serine <-> L-alanine + hydroxypyruvate  (cytoplasm)
   Genes: YALI1_E19852g

11. glyoxylate/hydroxypyruvate reductase (R2058)
   hydroxypyruvate <-> Glycerate  (cytoplasm)
   Genes: COBRAProtein996

12. glycine:oxygen oxidoreductase;Aminoacetic acid:oxygen oxidoreductase (R2205)
   H2O + oxygen + L-glycine -> ammonium + glyoxylate + hydrogen peroxide  (cytoplasm)
   Genes: YALI1_F39058g

13. L-serine deaminase (R511), EC 4.3.1.19, 4.2.1.22, 4.3.1.15, 4.3.1.17, 4.2.3.1, 4.1.99.1, 4.2.1.13
   L-serine -> pyruvate + ammonium  (cytoplasm)
   Genes: COBRAProtein470

14. L-serine dehydrogenase (R512), EC 1.1.1.276
   NADP(+)_C21H28N7O17P3 + L-serine -> 2 H+_p+1 + NADPH + L-alpha-formylglycine  (cytoplasm)
   Genes: YALI1_C09773g

15. phosphoserine transaminase (R660), EC 2.6.1.52
   L-glutamate + 3-phospho-hydroxypyruvate + H+_p+1 -> 2-oxoglutarate + 3-phospho-serine  (cytoplasm)
   Genes: YALI1_F09598g

16. serine racemase (R1941), EC 5.1.1.18, 5.1.1.1, 5.1.1.10
   L-serine <-> D-serine  (cytoplasm)
   Genes: YALI1_B25395g

17. glycine C-acetyltransferase (R356), EC 2.3.1.29, 2.3.1.37
   CoA + L-2-amino-3-oxobutanoate -> acetyl-CoA + L-glycine  (cytoplasm)

18. homoserine kinase (R400), EC 2.7.1.39
   ATP + L-homoserine -> ADP + O-phospho-L-homoserine  (cytoplasm)
   Genes: YALI1_F17962g

19. threonine synthase (R758), EC 4.2.3.1
   H2O + O-phospho-L-homoserine -> phosphate + L-threonine  (cytoplasm)
   Genes: YALI1_F30459g

20. L-threonine deaminase (R514), EC 4.3.1.19, 4.3.1.17
   L-threonine -> ammonium + 2-oxobutanoate  (cytoplasm)
   Genes: COBRAProtein470

21. threonine aldolase (R757), EC 4.1.2.5, 2.1.2.1, 4.1.2.48
   L-threonine -> acetaldehyde + L-glycine  (cytoplasm)
   Genes: COBRAProtein461

22. aspartate kinase (R160), EC 2.7.2.4
   ATP + L-aspartate -> ADP + 4-phospho-L-aspartate  (cytoplasm)
   Genes: YALI1_D14532g

23. glycine hydroxymethyltransferase (R359), EC 2.1.2.1
   THF + L-serine -> H2O + 5,10-methylenetetrahydrofolate + L-glycine  (mitochondria)
   Genes: YALI1_D28569g or YALI1_E19557g

24. glycine-cleavage complex (lipoamide) (R360), EC 1.8.1.4, 2.1.2.10
   L-glycine + lipoamide -> CO2 + S(8)-aminomethyldihydrolipoamide  (mitochondria)
   Genes: COBRAProtein387 and YALI1_F04082g and YALI1_D26360g and COBRAProtein385

25. glycine-cleavage system (lipoamide) (R365), EC 1.8.1.4, 2.1.2.10
   THF + S(8)-aminomethyldihydrolipoamide -> 5,10-methylenetetrahydrofolate + ammonium + dihydrolipoamide  (mitochondria)
   Genes: COBRAProtein387 and YALI1_F04082g and YALI1_D26360g and COBRAProtein385

26. glycine-cleavage complex (lipoamide) (R361), EC 1.8.1.4, 2.1.2.10
   NAD + dihydrolipoamide -> NADH + lipoamide  (mitochondria)
   Genes: COBRAProtein387 and YALI1_F04082g and YALI1_D26360g and COBRAProtein385

27. glycine-cleavage complex (lipoylprotein) (R362), EC 1.4.4.2
   L-glycine + lipoylprotein -> CO2 + S(8)-aminomethyldihydrolipoylprotein  (mitochondria)
   Genes: COBRAProtein385

28. glycine-cleavage complex (lipoylprotein) (R363), EC 2.1.2.10
   THF + S(8)-aminomethyldihydrolipoylprotein -> 5,10-methylenetetrahydrofolate + ammonium + dihydrolipoylprotein  (mitochondria)
   Genes: YALI1_F04082g

29. glycine-cleavage complex (lipoylprotein) (R364), EC 1.8.1.4
   NAD + dihydrolipoylprotein -> NADH + lipoylprotein  (mitochondria)
   Genes: YALI1_D26360g

30. L-allo-threonine aldolase (R503), EC 4.1.2.5, 2.1.2.1, 4.1.2.48, 4.1.2.49
   L-allothreonine -> acetaldehyde + L-glycine  (cytoplasm)
   Genes: COBRAProtein461

31. L-threonine deaminase (R515), EC 4.3.1.19
   L-threonine -> 2-oxobutanoate + ammonium  (mitochondria)
   Genes: YALI1_D03047g

32. phosphoglycerate dehydrogenase (R641), EC 1.1.1.95, 1.1.1.399
   NAD + 3-phosphoglycerate -> NADH + 3-phospho-hydroxypyruvate  (cytoplasm)
   Genes: YALI1_F13505g

Genes: YALI1_A16422g, YALI1_D14532g, YALI1_D16809g, COBRAProtein253, YALI1_D00614g, YALI1_F08705g, YALI1_D28569g, YALI1_E19557g, COBRAProtein387, YALI1_F04082g, YALI1_D26360g, COBRAProtein385, YALI1_D01188g, YALI1_F17962g, COBRAProtein461, YALI1_C09773g, COBRAProtein470, YALI1_D03047g, YALI1_F13505g, YALI1_B26749g, YALI1_F09598g, YALI1_F30459g, YALI1_E19852g, YALI1_B25395g, COBRAProtein996, YALI1_F39058g